SRR9220386.asm1 (Gibbons-Lab/2021_microbiome_course_data): One carbon pool by folate
Organism: an organism or community that the file does not name
3 reactions and 2 genes.
The model file names no subsystems; reactions are grouped by the subsystem or pathway that their identifiers have in BiGG, VMH, KEGG or MetaCyc, so a group may be only a fragment of its pathway.

- 7,8-Dihydrofolate + H+ + NADH → NAD+ + 5,6,7,8-Tetrahydrofolate in the cytosol. Dihydrofolate reductase (NAD+) (EC 1.5.1.3), encoded by k141_20_61.
- S Aminomethyldihydrolipoylprotein CH6NS2X + 5,6,7,8-Tetrahydrofolate → Dihydrolipolprotein H2S2X + 5,10-Methylenetetrahydrofolate + Ammonium in the cytosol. Glycine cleavage complex (EC 2.1.2.10), no gene assigned.
- N1-(5-Phospho-D-ribosyl)glycinamide + H2O + 5,10-Methenyltetrahydrofolate → N2-Formyl-N1-(5-phospho-D-ribosyl)glycinamide + 2 H+ + 5,6,7,8-Tetrahydrofolate in the cytosol. FGFT_1, encoded by k141_61_40.